One subsystem of Path2Models BMID000000141247, a genome-scale metabolic model of Cupriavidus necator (strain ATCC 17699 / H16 / DSM 428 / Stanier 337): 9 reactions and 27 genes.
The model assigns no subsystems; reactions are grouped by the KEGG pathway of their KEGG reaction, so a group may be only a fragment of its pathway. Arrows are two-way because the pipeline did not curate directions.

1. 3-methylcrotonyl-CoA:acetyl-CoA C-acyltransferase, EC 2.3.1.16
   CoA + 5-methyl-3-oxo-4-hexenoyl-CoA <=> acetyl-CoA(4-) + 3-methylbut-2-enoyl-CoA  (intracellular)
   Genes: H16_A0462 or H16_A1290 or H16_B0200

2. 7-methyl-3-oxo-6-octenoyl-CoA:acetyl-CoA C-acyltransferase, EC 2.3.1.-, 2.3.1.16
   CoA + 7-methyl-3-oxooct-6-enoyl-CoA OK <=> acetyl-CoA(4-) + 5-methylhex-4-enoyl-CoA  (intracellular)
   Genes: H16_A0462 or H16_A1290 or H16_B0200

3. R08092, EC 1.3.99.-
   FADH2 + (2E)-5-methylhexa-2,4-dienoyl-CoA <=> 5-methylhex-4-enoyl-CoA + FAD  (intracellular)
   Genes: H16_A0172 or H16_A2149 or H16_A2808 or H16_B0675

4. Geranoyl-CoA:carbon-dioxide ligase (ADP-forming), EC 6.4.1.5
   2 H(+) + 3-(4-methylpent-3-en-1-yl)pent-2-enedioyl-CoA + ADP + phosphate <=> ATP + bicarbonate + Geranoyl-CoA  (intracellular)
   Genes: H16_A2144

5. R08089, EC 1.3.99.-
   AH2 + Geranoyl-CoA <=> citronellyll-CoA + an oxidized electron acceptor  (intracellular)
   Genes: H16_A2143

6. 3-(4-methylpent-3-en-1-yl)-pent-2-enedioyl-CoA hydro-lyase, EC 4.2.1.57
   H2O + 3-(4-methylpent-3-en-1-yl)pent-2-enedioyl-CoA <=> 3-hydroxy-3-(4-methylpent-3-en-1-yl)glutaryl-CoA(5-)  (intracellular)
   Genes: H16_A2138

7. 3-hydroxy-3-(4-methylpent-3-en-1-yl)glutaryl-CoA acetate-lyase (7-methyl-3-oxooct-6-enoyl-CoA-forming), EC 4.1.3.26, 4.1.3.4
   4 H(+) + acetate + 7-methyl-3-oxooct-6-enoyl-CoA OK <=> 4 H(+) + 3-hydroxy-3-(4-methylpent-3-en-1-yl)glutaryl-CoA(5-)  (intracellular)
   Genes: H16_A0186 or H16_A1235 or H16_A1547 or H16_A2385 or H16_B0615 or H16_B2494

8. 3-hydroxy-5-methylhex-4-enoyl-CoA hydro-lyase, EC 4.2.1.-, 4.2.1.17
   H2O + (2E)-5-methylhexa-2,4-dienoyl-CoA <=> 3-hydroxy-5-methylhex-4-enoyl-CoA  (intracellular)
   Genes: H16_A0142 or H16_A1889 or H16_A2291 or H16_A3307 or H16_B0657 or H16_B0659

9. R08097, EC 2.8.3.-
   H2O + cis-geranoyl-CoA(4-) <=> H(+) + CoA + geranate  (intracellular)
   Genes: H16_B0355 or H16_B0367 or H16_B0488 or H16_B0847 or H16_B0914

Subsystem: Geraniol degradation